One subsystem of SRR9206505.asm1 (Gibbons-Lab/2021_microbiome_course_data), a genome-scale metabolic model of an organism or community that the file does not name: 3 reactions and 3 genes.
The model file names no subsystems; reactions are grouped by the subsystem or pathway that their identifiers have in BiGG, VMH, KEGG or MetaCyc, so a group may be only a fragment of its pathway.

reaction | equation | compartment | EC | gene rule | PMID
Myo Inositol 1 phosphate synthase | D-Glucose 6-phosphate => 1D-myo-Inositol 1-phosphate | cytosol | 5.5.1.4 | k141_34_13 or k141_4_39 | -
1D-myo-inositol-3-phosphate lyase (isomerizing) | D-Glucose 6-phosphate <=> 1D-myo-Inositol 3-phosphate | cytosol | 5.5.1.4 | k141_4_39 | -
1D-myo-Inositol 3-phosphate phosphohydrolase | H2O + 1D-myo-Inositol 3-phosphate => Myo-Inositol + Phosphate | cytosol | 3.1.3.25 | k141_58_334 | -

Subsystem: Inositol phosphate metabolism